Glycerolipid metabolism in an organism or community that the file does not name
Subsystem of bin52.mdl (vicru93/Community-scale-metabolic-modelling-in-AD), a genome-scale metabolic model of an organism or community that the file does not name. It holds 3 reactions and 9 genes.
The model file names no subsystems; reactions are grouped by the subsystem or pathway that their identifiers have in BiGG, VMH, KEGG or MetaCyc, so a group may be only a fragment of its pathway.

1. glycerol:NAD+ 2-oxidoreductase (rxn00762_c0), EC 1.1.1.6
   NAD + Glycerol <=> NADH + H+ + Glycerone  (cytosol)
   Genes: bin52.fa_assembly.RAST.CDS.390_mRNA and bin52.fa_assembly.RAST.CDS.390

2. ATP:glycerol 3-phosphotransferase (rxn00615_c0), EC 2.7.1.30
   ATP + Glycerol => ADP + H+ + Glycerol-3-phosphate  (cytosol)
   Genes: bin52.fa_assembly.RAST.CDS.312_mRNA and bin52.fa_assembly.RAST.CDS.230 and bin52.fa_assembly.RAST.CDS.312 and bin52.fa_assembly.RAST.CDS.230_mRNA

3. Glycerol:NAD+ oxidoreductase (rxn00763_c0), EC 1.1.1.-, 1.1.1.72, 1.1.1.21, 1.1.1.1
   NAD + Glycerol <=> NADH + H+ + D-Glyceraldehyde  (cytosol)
   Genes: bin52.fa_assembly.RAST.CDS.295 and bin52.fa_assembly.RAST.CDS.493_mRNA and bin52.fa_assembly.RAST.CDS.493

Genes: bin52.fa_assembly.RAST.CDS.390_mRNA, bin52.fa_assembly.RAST.CDS.390, bin52.fa_assembly.RAST.CDS.312_mRNA, bin52.fa_assembly.RAST.CDS.230, bin52.fa_assembly.RAST.CDS.312, bin52.fa_assembly.RAST.CDS.230_mRNA, bin52.fa_assembly.RAST.CDS.295, bin52.fa_assembly.RAST.CDS.493_mRNA, bin52.fa_assembly.RAST.CDS.493